pyruvate fermentation to butanoate in an organism or community that the file does not name
Subsystem of Model Exported from COBRA Toolbox (duartetorreserick/Genome-scale_metabolic_reconstruction), a genome-scale metabolic model of an organism or community that the file does not name. It holds 3 reactions and 6 genes.
The model file names no subsystems; reactions are grouped by the subsystem or pathway that their identifiers have in BiGG, VMH, KEGG or MetaCyc, so a group may be only a fragment of its pathway.

1. (S)-3-Hydroxybutanoyl-CoA hydro-lyase, EC 4.2.1.150
   (S)-3-hydroxybutanoyl-CoA <-> H2O + crotonyl-CoA  (cytosol)
   Genes: G_PHVUL.003G115100 or G_PHVUL.004G164800 or G_PHVUL.003G096500 or G_PHVUL.003G096400

2. RXN-16834, EC 1.3.1.109
   2 NADH + crotonyl-CoA + 2 an oxidized ferredoxin [iron-sulfur] cluster -> 2 NAD+ + 2 a reduced ferredoxin [iron-sulfur] cluster + butanoyl-CoA  (cytosol)
   Genes: G_PHVUL.011G139475

3. (S)-3-Hydroxybutanoyl-CoA:NAD+ oxidoreductase, EC 1.1.1.35
   NAD+ + (S)-3-hydroxybutanoyl-CoA <-> H+ + acetoacetyl-CoA + NADH  (cytosol)
   Genes: G_PHVUL.011G160900 or G_PHVUL.004G164800 or G_PHVUL.003G096500 or G_PHVUL.003G096400

Genes: G_PHVUL.003G115100, G_PHVUL.004G164800, G_PHVUL.003G096500, G_PHVUL.003G096400, G_PHVUL.011G139475, G_PHVUL.011G160900